Toluene degradation - Halomonas sp. GFAJ-1
KEGG pathway hag00623
Organism: Halomonas sp. GFAJ-1 (Prokaryotes > Bacteria > other Gammaproteobacteria > Halomonas)
Genes are placed on KEGG's reference pathway by orthology. The organism may not use every step.
Class: Metabolism > Xenobiotics biodegradation and metabolism

Reactions:
* 2-Chloro-5-methylmaleylacetate => 5-Methylmaleylacetate. 2-Chloro-5-methylmaleylacetate + NADH + H+ <=> 5-Methylmaleylacetate + NAD+ + Hydrochloric acid (R09223, EC 1.3.1.32). Catalysed by maleylacetate reductase: BB497_08885.
* 5-Methylmaleylacetate => 2-Methyl-3-oxoadipate. 5-Methylmaleylacetate + NADH + H+ <=> 2-Methyl-3-oxoadipate + NAD+ (R09224, EC 1.3.1.32). Catalysed by maleylacetate reductase: BB497_08885.
